One subsystem of mcadre_results (LewisLabUCSD/iCHO3K), a genome-scale metabolic model of Homo sapiens: 27 reactions and 6 genes.

- H2O + heparan sulfate proteoglycan → protein-linked serine residue (glycosaminoglycan attachment site) + heparan sulfate, free chain in the lysosome. heparan sulfate proteoglycan protease, lysosome (endosome), no gene assigned.
- H2O + heparan sulfate, free chain ⇌ H+ + heparan sulfate, degradation product 1 + Sulfate in the lysosome. N-acetylglucosamine-6-sulfatase, lysosomal, encoded by GNS.
- H2O + heparan sulfate, degradation product 1 → H+ + heparan sulfate, degradation product 2 + Sulfate in the lysosome. heparan-N-sulfatase, lysosomal, encoded by SGSH.
- Acetyl-CoA [cytosol] + heparan sulfate, degradation product 2 [lysosome] → CoA [cytosol] + H+ [lysosome] + heparan sulfate, degradation product 3 [lysosome]. heparan-glucosaminide N-acetyltransferase, lysosomal, no gene assigned.
- H2O + heparan sulfate, degradation product 3 → N-Acetyl-D-glucosamine + heparan sulfate, degradation product 4 in the lysosome. alpha-N-acetylglucosaminidase, lysosomal, encoded by NAGLU.
- H2O + heparan sulfate, degradation product 4 → heparan sulfate, degradation product 5 + L-Iduronate in the lysosome. alpha-L-iduronidase, lysosomal, encoded by IDUA.
- H2O + heparan sulfate, degradation product 5 ⇌ H+ + heparan sulfate, degradation product 6 + Sulfate in the lysosome. N-acetylglucosamine-6-sulfatase, lysosomal, encoded by GNS.
- H2O + heparan sulfate, degradation product 6 → H+ + heparan sulfate, degradation product 7 + Sulfate in the lysosome. heparan-N-sulfatase, lysosomal, encoded by SGSH.
- Acetyl-CoA [cytosol] + heparan sulfate, degradation product 7 [lysosome] → CoA [cytosol] + H+ [lysosome] + heparan sulfate, degradation product 8 [lysosome]. heparan-glucosaminide N-acetyltransferase, lysosomal, no gene assigned.
- H2O + heparan sulfate, degradation product 8 → N-Acetyl-D-glucosamine + heparan sulfate, degradation product 9 in the lysosome. alpha-N-acetylglucosaminidase, lysosomal, encoded by NAGLU.
- H2O + heparan sulfate, degradation product 9 → D-Glucuronate + heparan sulfate, degradation product 10 in the lysosome. beta-glucuronidase, lysosomal, encoded by GUSB.
- H2O + heparan sulfate, degradation product 10 ⇌ H+ + heparan sulfate, degradation product 11 + Sulfate in the lysosome. N-acetylglucosamine-3-sulfatase, lysosomal, no gene assigned.
- H2O + heparan sulfate, degradation product 11 ⇌ H+ + heparan sulfate, degradation product 12 + Sulfate in the lysosome. N-acetylglucosamine-6-sulfatase, lysosomal, encoded by GNS.
- H2O + heparan sulfate, degradation product 12 → H+ + heparan sulfate, degradation product 13 + Sulfate in the lysosome. heparan-N-sulfatase, lysosomal, encoded by SGSH.
- Acetyl-CoA [cytosol] + heparan sulfate, degradation product 13 [lysosome] → CoA [cytosol] + H+ [lysosome] + heparan sulfate, degradation product 14 [lysosome]. heparan-glucosaminide N-acetyltransferase, lysosomal, no gene assigned.
- H2O + heparan sulfate, degradation product 14 → N-Acetyl-D-glucosamine + heparan sulfate, degradation product 15 in the lysosome. alpha-N-acetylglucosaminidase, lysosomal, encoded by NAGLU.
- H2O + heparan sulfate, degradation product 15 → H+ + heparan sulfate, degradation product 16 + Sulfate in the lysosome. iduronate-2-sulfatase, lysosomal, encoded by (IDS) or (IDS).
- H2O + heparan sulfate, degradation product 16 → heparan sulfate, degradation product 17 + L-Iduronate in the lysosome. alpha-L-iduronidase, lysosomal, encoded by IDUA.
- H2O + heparan sulfate, degradation product 17 ⇌ H+ + heparan sulfate, degradation product 18 + Sulfate in the lysosome. N-acetylglucosamine-3-sulfatase, lysosomal, no gene assigned.
- H2O + heparan sulfate, degradation product 18 → H+ + heparan sulfate, degradation product 19 + Sulfate in the lysosome. heparan-N-sulfatase, lysosomal, encoded by SGSH.
- Acetyl-CoA [cytosol] + heparan sulfate, degradation product 19 [lysosome] → CoA [cytosol] + H+ [lysosome] + heparan sulfate, degradation product 20 [lysosome]. heparan-glucosaminide N-acetyltransferase, lysosomal, no gene assigned.
- H2O + heparan sulfate, degradation product 20 → N-Acetyl-D-glucosamine + heparan sulfate, degradation product 21 in the lysosome. alpha-N-acetylglucosaminidase, lysosomal, encoded by NAGLU.
- H2O + heparan sulfate, degradation product 21 → H+ + heparan sulfate, degradation product 22 + Sulfate in the lysosome. iduronate-2-sulfatase, lysosomal, encoded by (IDS) or (IDS).
- H2O + heparan sulfate, degradation product 22 → heparan sulfate, degradation product 23 + L-Iduronate in the lysosome. alpha-L-iduronidase, lysosomal, encoded by IDUA.
- H2O + heparan sulfate, degradation product 23 ⇌ H+ + heparan sulfate, degradation product 24 + Sulfate in the lysosome. N-acetylglucosamine-3-sulfatase, lysosomal, no gene assigned.
- H2O + heparan sulfate, degradation product 24 → N-Acetyl-D-glucosamine + heparan sulfate, degradation product 25 in the lysosome. alpha-N-acetylglucosaminidase, lysosomal, encoded by NAGLU.
- 3 H2O + heparan sulfate, degradation product 25 → 2 D-Galactose + D-Glucuronate + D-Xylose in the lysosome. degradation of proteoglycan linkage region, lysosomal, no gene assigned.

Subsystem: Heparan sulfate degradation